iNP636_Coleaginosus_ATCC20509 (nhungpham1707/Cutaneo_GEM): genome-scale metabolic model of Yarrowia lipolytica CLIB122
File iNP636_Coleaginosus_ATCC20509.xml in the GitHub repository nhungpham1707/Cutaneo_GEM.

The model has 1553 reactions, 1373 metabolites and 1 genes. Metabolites by compartment: [cytoplasm] 584, [mitochondrion] 237, [extracellular] 171, [endoplasmic reticulum] 111, [peroxisome] 75, [nucleus] 48, [Golgi] 46, [lipid particle] 41, [vacuole] 30, [cell envelope] 29, [vacuolar membrane] 1.
The model file names no subsystems; reactions are grouped by the subsystem or pathway that their identifiers have in BiGG, VMH, KEGG or MetaCyc, so a group may be only a fragment of its pathway.

Subsystems (reactions, genes):
- Reactions with no subsystem: 831, 1
- Transport: 479, 0
- Exchange and demand reactions: 189, 0
- Phospholipid synthesis: 14, 0
- Pentose phosphate pathway: 13, 0
- TCA cycle: 10, 0
- Fatty acid synthesis in cytosol: 6, 0
- TAG synthesis: 4, 0
- Fatty acid desaturation in ER: 3, 0
- Biomass and maintenance functions: 1, 0
- Fatty acid biosynthesis: 1, 0
- Citrate cycle: 1, 0
- Demand: 1, 0

Biomass reaction Biomass_nitrogen_abundant: 59.276 ATP + 0.463 lipid + 1e-06 riboflavin + 1e-06 sulphate + 59.276 H2O + 0.00918 DNA + 0.0788 RNA + 3.016 protein_c + 0.232 carbohydrate_c => 59.276 ADP + biomass + 59.276 phosphate + 59.276 H+

Biomass reaction Biomass_nitrogen_deletion: 59.276 ATP + 1.263 lipid + 1e-06 riboflavin + 1e-06 sulphate + 59.276 H2O + 0.00918 DNA + 0.0788 RNA + 1.587 protein_c + 0.075 carbohydrate_c => 59.276 ADP + biomass + 59.276 phosphate + 59.276 H+